One subsystem of iML1515_TFA (SchubertP/DeleteriousGenes), a genome-scale metabolic model of Escherichia coli str. K-12 substr. MG1655: 19 reactions and 14 genes.
The model file names no subsystems; reactions are grouped by the subsystem or pathway that their identifiers have in BiGG, VMH, KEGG or MetaCyc, so a group may be only a fragment of its pathway.

- ATP + Sedoheptulose 7-phosphate → ADP + H+ + Sedoheptulose 1,7-bisphosphate + flux forward coupling for R_PFK_3 in the cytosol. Phosphofructokinase (s7p) (EC 2.7.1.11), encoded by pfkA [b3916].
- Sedoheptulose 1,7-bisphosphate → Dihydroxyacetone phosphate + D-Erythrose 4-phosphate + flux forward coupling for R_FBA3 in the cytosol. Sedoheptulose 1,7-bisphosphate D-glyceraldehyde-3-phosphate-lyase (EC 4.1.2.13), encoded by fbaA [b2925].
- Dihydroxyacetone phosphate + D-Erythrose 4-phosphate → Sedoheptulose 1,7-bisphosphate + flux reverse coupling for R_FBA3 in the cytosol. Sedoheptulose 1,7-bisphosphate D-glyceraldehyde-3-phosphate-lyase (rev) (EC 4.1.2.13), encoded by fbaA [b2925].
- D-Erythrose 4-phosphate + D-Xylulose 5-phosphate → D-Fructose 6-phosphate + Glyceraldehyde 3-phosphate + flux forward coupling for R_TKT2 in the cytosol. Transketolase (EC 2.2.1.1), encoded by tktA [b2935] or tktB [b2465].
- D-Erythrose 4-phosphate + D-Fructose 6-phosphate → Glyceraldehyde 3-phosphate + Sedoheptulose 7-phosphate + flux reverse coupling for R_TALA in the cytosol. Transaldolase (rev) (EC 2.2.1.2), encoded by talB [b0008] or talA [b2464].
- Glyceraldehyde 3-phosphate + Sedoheptulose 7-phosphate → D-Erythrose 4-phosphate + D-Fructose 6-phosphate + flux forward coupling for R_TALA in the cytosol. Transaldolase (EC 2.2.1.2), encoded by talB [b0008] or talA [b2464].
- D-Fructose 6-phosphate + Glyceraldehyde 3-phosphate → D-Erythrose 4-phosphate + D-Xylulose 5-phosphate + flux reverse coupling for R_TKT2 in the cytosol. Transketolase (rev) (EC 2.2.1.1), encoded by tktA [b2935] or tktB [b2465].
- Alpha-D-Ribose 5-phosphate + D-Xylulose 5-phosphate → Glyceraldehyde 3-phosphate + Sedoheptulose 7-phosphate + flux forward coupling for R_TKT1 in the cytosol. Transketolase (EC 2.2.1.1), encoded by tktA [b2935] or tktB [b2465].
- Glyceraldehyde 3-phosphate + Sedoheptulose 7-phosphate → Alpha-D-Ribose 5-phosphate + D-Xylulose 5-phosphate + flux reverse coupling for R_TKT1 in the cytosol. Transketolase (rev) (EC 2.2.1.1), encoded by tktA [b2935] or tktB [b2465].
- Alpha-D-Ribose 5-phosphate → D-Ribulose 5-phosphate + flux forward coupling for R_RPI in the cytosol. Ribose-5-phosphate isomerase (EC 5.3.1.6), encoded by rpiA [b2914] or rpiB [b4090].
- D-Ribulose 5-phosphate → D-Xylulose 5-phosphate + flux forward coupling for R_RPE in the cytosol. Ribulose 5-phosphate 3-epimerase (EC 5.1.3.1), encoded by rpe [b3386].
- D-Xylulose 5-phosphate → D-Ribulose 5-phosphate + flux reverse coupling for R_RPE in the cytosol. Ribulose 5-phosphate 3-epimerase (rev) (EC 5.1.3.1), encoded by rpe [b3386].
- D-Ribulose 5-phosphate → Alpha-D-Ribose 5-phosphate + flux reverse coupling for R_RPI in the cytosol. Ribose-5-phosphate isomerase (rev) (EC 5.3.1.6), encoded by rpiA [b2914] or rpiB [b4090].
- 2-Dehydro-3-deoxy-D-gluconate 6-phosphate → Glyceraldehyde 3-phosphate + Pyruvate + flux forward coupling for R_EDA in the cytosol. 2-dehydro-3-deoxy-phosphogluconate aldolase (EC 4.1.2.14, 4.1.2.55), encoded by eda [b1850].
- 6-phospho-D-glucono-1,5-lactone + H2O → 6-Phospho-D-gluconate + H+ + flux forward coupling for R_PGL in the cytosol. 6-phosphogluconolactonase (EC 3.1.1.31), encoded by pgl [b0767].
- 6-Phospho-D-gluconate → 2-Dehydro-3-deoxy-D-gluconate 6-phosphate + H2O + flux forward coupling for R_EDD in the cytosol. 6-phosphogluconate dehydratase (EC 4.2.1.12), encoded by edd [b1851].
- 6-Phospho-D-gluconate + NADP+ → CO2 + NADPH + D-Ribulose 5-phosphate + flux forward coupling for R_GND in the cytosol. Phosphogluconate dehydrogenase (EC 1.1.1.351, 1.1.1.44), encoded by gnd [b2029].
- D-Glucose 6-phosphate + NADP+ → 6-phospho-D-glucono-1,5-lactone + H+ + NADPH + flux forward coupling for R_G6PDH2r in the cytosol. Glucose 6-phosphate dehydrogenase (EC 1.1.1.363, 1.1.1.49), encoded by zwf [b1852].
- 6-phospho-D-glucono-1,5-lactone + H+ + NADPH → D-Glucose 6-phosphate + NADP+ + flux reverse coupling for R_G6PDH2r in the cytosol. Glucose 6-phosphate dehydrogenase (rev) (EC 1.1.1.363, 1.1.1.49), encoded by zwf [b1852].

Genes: pfkA, eda, pgl, rpe, talB, talA, tktA, tktB, edd, gnd, zwf, fbaA, rpiA, rpiB

Subsystem: Pentose Phosphate Pathway